One subsystem of Path2Models BMID000000141871, a genome-scale metabolic model of Xenorhabdus bovienii (strain SS-2004): 11 reactions and 13 genes.
The model assigns no subsystems; reactions are grouped by the KEGG pathway of their KEGG reaction, so a group may be only a fragment of its pathway. Arrows are two-way because the pipeline did not curate directions.

1. Hydrogen selenide:NADP+ oxidoreductase, EC 1.8.1.2, 1.8.1.9
   2 H(+) + 3 H2O + 3 NADP(+) + hydrogen selenide <-> 5 H(+) + selenous acid + 3 NADPH  (intracellular)
   Genes: XBJ1_0892

2. R09367
   H(+) + selenous acid + 4 glutathione <-> glutathione disulfide(2-) + 3 H2O + selenodiglutathione(2-)  (intracellular)

3. ATP:selenide, water phosphotransferase, EC 2.7.9.3
   H2O + ATP + hydrogen selenide <-> H(+) + selenophosphate + AMP + phosphate  (intracellular)
   Genes: XBJ1_2445 or MetaCyc_GHLH_2429_MONOMER

4. selenophosphate:L-seryl-tRNASec selenium transferase, EC 2.9.1.1
   H(+) + phosphate + L-selenocysteinyl-tRNA(Sec) <-> selenophosphate + L-seryl-tRNA(Sec)  (intracellular)

5. ATP:selenate adenylyltransferase, EC 2.7.7.4
   2 H(+) + selenic acid + ATP <-> 2 H(+) + diphosphate(3-) + adenosine 5'-phosphoselenate  (intracellular)
   Genes: XBJ1_3607 or XBJ1_3608 or MetaCyc_GHLH_3605_MONOMER or MetaCyc_GHLH_3606_MONOMER

6. Selenomethionine:tRNAMet ligase (AMP-forming), EC 6.1.1.10
   diphosphate(3-) + AMP + Sem-tRNA(Met) <-> L-selenomethionine + ATP + tRNA(Met)  (intracellular)
   Genes: XBJ1_0935

7. 5-methyltetrahydropteroyltri-L-glutamate:L-selenohomocysteine Se-methyltransferase, EC 2.1.1.13, 2.1.1.14
   5 H(+) + L-selenomethionine + tetrahydropteroyltri-L-glutamate(4-) <-> 5 H(+) + selenohomocysteine + 5-methyltetrahydropteroyltri-L-glutamate(4-)  (intracellular)
   Genes: XBJ1_0499 or MetaCyc_GHLH_495_MONOMER

8. Selenocystathionine L-homocysteine-lyase (deaminating), EC 4.4.1.8
   2 H(+) + NH4(+) + pyruvate + selenohomocysteine <-> 2 H(+) + L-selenocystathionine + H2O  (intracellular)
   Genes: XBJ1_1716 or MetaCyc_GHLH_1701_MONOMER

9. O-phosphorylhomoserine:selenocysteine Se-(3-amino-3-carboxypropyl)transferase, EC 2.5.1.-, 2.5.1.48
   H(+) + O-phosphonato-L-homoserine(2-) + L-selenocysteine zwitterion <-> H(+) + L-selenocystathionine + phosphate  (intracellular)
   Genes: XBJ1_4277

10. O4-succinyl-L-homoserine:L-selenocysteine Se-(3-amino-3-carboxypropyl)transferase, EC 2.5.1.48
   H(+) + L-selenocystathionine + succinate(2-) <-> L-selenocysteine zwitterion + O-succinyl-L-homoserinate(1-)  (intracellular)
   Genes: XBJ1_4277

11. methaneselenol:NADP+ oxidoreductase, EC 1.8.1.9
   2 H2O + 2 NADP(+) + methylselenol <-> 2 H(+) + Methylselenic acid + 2 NADPH  (intracellular)
   Genes: XBJ1_0892

Subsystem: Selenocompound metabolism